One subsystem of Generated by homology with MetaCyc database (JunGeng/Microbiota-D3), a genome-scale metabolic model of Streptococcus mutans UA159: 3 reactions and 4 genes.

1. galactokinase, EC 2.7.1.6
   alpha-D-galactopyranose + ATP <-> ADP + alpha-D-galactose 1-phosphate + H+  (system)
   Genes: NP_721294.1

2. UDP-glucose 4-epimerase;UDP-galactose 4-epimerase;UDP-D-glucose/UDP-D-galactose 4-epimerase;UDP-glucose-4-epimerase, EC 5.1.3.2
   UDP-alpha-D-glucose <-> UDP-alpha-D-galactose  (system)
   Genes: NP_721296.1 or NP_722356.1

3. phosphoglucomutase;alpha-phosphoglucomutase, EC 5.4.2.2
   alpha-D-glucopyranose 1-phosphate <-> D-glucose-6-phosphate  (system)
   Genes: NP_721469.1

Genes: NP_721294.1, NP_721296.1, NP_722356.1, NP_721469.1

Subsystem: D-galactose degradation V (Leloir pathway)